One subsystem of Path2Models BMID000000140251, a genome-scale metabolic model of Desulfovibrio vulgaris subsp. vulgaris (strain DP4): 12 reactions and 14 genes.
The model assigns no subsystems; reactions are grouped by the KEGG pathway of their KEGG reaction, so a group may be only a fragment of its pathway. Arrows are two-way because the pipeline did not curate directions.

reaction | equation | compartment | EC | gene rule | PMID
ATP:FMN adenylyltransferase | H(+) + ATP + flavin mononucleotide <=> diphosphate(3-) + FAD | intracellular | 2.7.7.2 | Dvul_2486 or MetaCyc_GHS0_2552_MONOMER | -
GTP 7,8-8,9-dihydrolase (diphosphate-forming) | 3 H2O + GTP <=> 2 H(+) + diphosphate(3-) + formate + 2,5-diamino-4-hydroxy-6-(5-phosphonatoribosylamino)pyrimidine(3-) | intracellular | 3.5.4.25 | Dvul_1858 or MetaCyc_GHS0_490_MONOMER or MetaCyc_GHS0_1915_MONOMER | -
2,5-Diamino-6-hydroxy-4-(5-phosphoribosylamino)-pyrimidine 2-aminohydrolase | H(+) + H2O + 2,5-diamino-4-hydroxy-6-(5-phosphonatoribosylamino)pyrimidine(3-) <=> NH4(+) + 5-amino-6-(5-phospho-D-ribosylamino)uracil | intracellular | 3.5.4.26 | Dvul_1856 or MetaCyc_GHS0_1913_MONOMER | -
5-amino-6-(5-phosphoribitylamino)uracil:NADP+ 1'-oxidoreductase | H(+) + 5-amino-6-(5-phospho-D-ribosylamino)uracil + NADPH <=> 5-amino-6-(5-phospho-D-ribitylamino)uracil + NADP(+) | intracellular | 1.1.1.193 | Dvul_1856 or MetaCyc_GHS0_1913_MONOMER | -
R07280 | 5-amino-6-(D-ribitylamino)uracil + phosphate <=> 5-amino-6-(5-phospho-D-ribitylamino)uracil + H2O | intracellular | 3.1.3.- | - | -
FMNH2:NADP+ oxidoreductase | 2 H(+) + flavin mononucleotide + NADPH <=> FMNH2 + NADP(+) | intracellular | 1.5.1.-, 1.5.1.29, 1.5.1.38, 1.5.1.39 | MetaCyc_GHS0_2219_MONOMER | -
D-ribulose 5-phosphate formate-lyase (L-3,4-dihydroxybutan-2-one 4-phosphate-forming) | H(+) + 1-deoxy-L-glycero-tetrulose 4-phosphate + formate <=> D-ribulose 5-phosphate(2-) | intracellular | 4.1.99.12 | Dvul_1381 or Dvul_1858 or MetaCyc_GHS0_1425_MONOMER | -
ATP:riboflavin 5'-phosphotransferase | H(+) + flavin mononucleotide + ADP <=> riboflavin + ATP | intracellular | 2.7.1.26 | Dvul_2486 or MetaCyc_GHS0_2552_MONOMER | -
6,7-Dimethyl-8-(1-D-ribityl)lumazine:6,7-dimethyl-8-(1-D-ribityl)lumazine 2,3-butanediyltransferase | H(+) + riboflavin + 5-amino-6-(D-ribitylamino)uracil <=> H(+) + 2 6,7-dimethyl-8-(1-D-ribityl)lumazine | intracellular | 2.5.1.9 | Dvul_1857 or MetaCyc_GHS0_1914_MONOMER or MetaCyc_GHS0_1916_MONOMER | -
5-amino-6-(D-ribitylamino)uracil butanedionetransferase | H(+) + 6,7-dimethyl-8-(1-D-ribityl)lumazine + 2 H2O + phosphate <=> H(+) + 1-deoxy-L-glycero-tetrulose 4-phosphate + 5-amino-6-(D-ribitylamino)uracil | intracellular | 2.5.1.78, 2.5.1.9 | Dvul_1859 or MetaCyc_GHS0_1916_MONOMER | -
CTP:riboflavin 5'-phosphotransferase | H(+) + CDP + flavin mononucleotide <=> riboflavin + CTP(3-) | intracellular | 2.7.1.161 | Dvul_2486 | -
GTP 8,9-hydrolase (phosphate-forming) | 3 H2O + GTP <=> 2 H(+) + 2-amino-5-formylamino-6-(1-D-ribosylamino)pyrimidin-4(3H)-one 5'-phosphate + 2 phosphate | intracellular | 3.5.4.29 | MetaCyc_GHS0_490_MONOMER | -

Subsystem: Riboflavin metabolism